A KEGG organism pathway
Organism: Planococcus kocurii (Prokaryotes > Bacteria > Bacilli > Planococcus) (part 3 of 7)
The steps and any description are KEGG's general ones. This genome's genes are matched to them by orthology.

Reaction sequence 25
5) Adenylated molybdopterin <=> Molybdoenzyme molybdenum cofactor. Adenylated molybdopterin + Molybdate <=> Molybdoenzyme molybdenum cofactor + AMP + H2O (R09735, EC 2.10.1.1). Catalysed by molybdopterin molybdotransferase: AUO94_08300.

Reaction sequence 26
1) IMP <=> N6-(1,2-Dicarboxyethyl)-AMP. GTP + IMP + L-Aspartate <=> GDP + Orthophosphate + N6-(1,2-Dicarboxyethyl)-AMP (R01135, EC 6.3.4.4). Catalysed by adenylosuccinate synthase: AUO94_00370.
2) N6-(1,2-Dicarboxyethyl)-AMP <=> AMP. N6-(1,2-Dicarboxyethyl)-AMP <=> Fumarate + AMP (R01083, EC 4.3.2.2). Catalysed by adenylosuccinate lyase: AUO94_12590.
3) AMP <=> ADP. ATP + AMP <=> 2 ADP (R00127, EC 2.7.4.3). Catalysed by adenylate kinase: AUO94_16310.
4) ADP <=> ATP. ATP + NDP <=> ADP + Nucleoside triphosphate (R00331, EC 2.7.4.6). Catalysed by nucleoside-diphosphate kinase: AUO94_06780.

Reaction sequence 27
1) L-Arginine <=> Agmatine. L-Arginine <=> Agmatine + CO2 (R00566, EC 4.1.1.19). Catalysed by arginine decarboxylase: AUO94_05585.
2) Agmatine <=> Putrescine. Agmatine + H2O <=> Putrescine + Urea (R01157, EC 3.5.3.11). Catalysed by agmatinase: AUO94_03390.
3) New starting compound: S-Adenosyl-L-methionine <=> S-Adenosylmethioninamine. S-Adenosyl-L-methionine + H+ <=> S-Adenosylmethioninamine + CO2 (R00178, EC 4.1.1.50). Catalysed by S-adenosylmethionine decarboxylase: AUO94_10455.
4) S-Adenosylmethioninamine + Putrescine <=> Spermidine. S-Adenosylmethioninamine + Putrescine <=> 5'-Methylthioadenosine + Spermidine (R01920, EC 2.5.1.16). Catalysed by spermidine synthase: AUO94_03385.

Reaction sequence 28
1) Tetrahydrofolate <=> 5,10-Methylenetetrahydrofolate. 5,10-Methylenetetrahydrofolate + Glycine + H2O <=> Tetrahydrofolate + L-Serine (R00945, EC 2.1.2.1). Catalysed by glycine hydroxymethyltransferase: AUO94_03600.
2) 5,10-Methylenetetrahydrofolate <=> 5,10-Methenyltetrahydrofolate. 5,10-Methylenetetrahydrofolate + NADP+ <=> 5,10-Methenyltetrahydrofolate + NADPH (R01220, EC 1.5.1.5). Catalysed by methylenetetrahydrofolate dehydrogenase (NADP+) / methenyltetrahydrofolate cyclohydrolase: AUO94_09335.
3) 5,10-Methenyltetrahydrofolate <=> 10-Formyltetrahydrofolate. 5,10-Methenyltetrahydrofolate + H2O <=> 10-Formyltetrahydrofolate + H+ (R01655, EC 3.5.4.9). Catalysed by methylenetetrahydrofolate dehydrogenase (NADP+) / methenyltetrahydrofolate cyclohydrolase: AUO94_09335.
4) 10-Formyltetrahydrofolate <=> Tetrahydrofolate. Tetrahydrofolate + Formate + ATP <=> ADP + Orthophosphate + 10-Formyltetrahydrofolate (R00943, EC 6.3.4.3). Catalysed by formate--tetrahydrofolate ligase: AUO94_15460.

Reaction sequence 29
1) Glycine + Lipoylprotein <=> [Protein]-S8-aminomethyldihydrolipoyllysine + CO2 (R03425, EC 1.4.4.2). Catalysed by glycine cleavage system P protein (glycine dehydrogenase) subunit 1: AUO94_09400; glycine cleavage system P protein (glycine dehydrogenase) subunit 2: AUO94_09395.
2) [Protein]-S8-aminomethyldihydrolipoyllysine + Tetrahydrofolate <=> Dihydrolipoylprotein + 5,10-Methylenetetrahydrofolate + Ammonia (R04125, EC 2.1.2.10). Catalysed by glycine cleavage system T protein (aminomethyltransferase): AUO94_09405.
3) Dihydrolipoylprotein <=> Lipoylprotein. Dihydrolipoylprotein + NAD+ <=> Lipoylprotein + NADH + H+ (R03815, EC 1.8.1.4). Catalysed by dihydrolipoyl dehydrogenase: AUO94_05575, AUO94_09260.
4) From the substrate of step 2: Glycine + Tetrahydrofolate <=> Ammonia + 5,10-Methylenetetrahydrofolate. Glycine + Tetrahydrofolate + NAD+ <=> 5,10-Methylenetetrahydrofolate + Ammonia + CO2 + NADH + H+ (R01221, EC 1.4.1.27). Catalysed by glycine cleavage system P protein (glycine dehydrogenase) subunit 1: AUO94_09400; glycine cleavage system P protein (glycine dehydrogenase) subunit 2: AUO94_09395; dihydrolipoyl dehydrogenase: AUO94_05575, AUO94_09260; glycine cleavage system T protein (aminomethyltransferase): AUO94_09405; glycine cleavage system H protein: AUO94_11505.

Reaction sequence 30
1) D-Galactose <=> alpha-D-Galactose (R10619, EC 5.1.3.3). Catalysed by aldose 1-epimerase: AUO94_13720.
2) alpha-D-Galactose <=> alpha-D-Galactose 1-phosphate. ATP + alpha-D-Galactose <=> ADP + alpha-D-Galactose 1-phosphate (R01092, EC 2.7.1.6). Catalysed by galactokinase: AUO94_13730.
3) alpha-D-Galactose 1-phosphate + UDP-glucose <=> UDP-alpha-D-galactose + D-Glucose 1-phosphate. UDP-glucose + alpha-D-Galactose 1-phosphate <=> D-Glucose 1-phosphate + UDP-alpha-D-galactose (R00955, EC 2.7.7.12). Catalysed by UDPglucose--hexose-1-phosphate uridylyltransferase: AUO94_13735.
4) UDP-alpha-D-galactose <=> UDP-glucose. UDP-glucose <=> UDP-alpha-D-galactose (R00291, EC 5.1.3.2). Catalysed by UDP-glucose 4-epimerase: AUO94_04360.

Reaction sequence 31
1) 3-Methyl-2-oxobutanoic acid + Acetyl-CoA <=> alpha-Isopropylmalate. alpha-Isopropylmalate + CoA <=> Acetyl-CoA + 3-Methyl-2-oxobutanoic acid + H2O (R01213, EC 2.3.3.13). Catalysed by 2-isopropylmalate synthase: AUO94_16445.
2) alpha-Isopropylmalate => (2R,3S)-3-Isopropylmalate. alpha-Isopropylmalate <=> 2-Isopropylmaleate + H2O (R03968, EC 4.2.1.33). Catalysed by 3-isopropylmalate/(R)-2-methylmalate dehydratase large subunit: AUO94_16435; 3-isopropylmalate/(R)-2-methylmalate dehydratase small subunit: AUO94_16430. Then: (2R,3S)-3-Isopropylmalate <=> 2-Isopropylmaleate + H2O (R04001, EC 4.2.1.33). Catalysed by 3-isopropylmalate/(R)-2-methylmalate dehydratase large subunit: AUO94_16435; 3-isopropylmalate/(R)-2-methylmalate dehydratase small subunit: AUO94_16430.
3) (2R,3S)-3-Isopropylmalate <=> 4-Methyl-2-oxopentanoate. (2R,3S)-3-Isopropylmalate + NAD+ <=> (2S)-2-Isopropyl-3-oxosuccinate + NADH + H+ (R04426, EC 1.1.1.85). Catalysed by 3-isopropylmalate dehydrogenase: AUO94_16440. Then: 4-Methyl-2-oxopentanoate + CO2 <=> (2S)-2-Isopropyl-3-oxosuccinate (R01652). Non-enzymatic.

Reaction sequence 32 (genes listed for only part of it)
1) Acetyl-CoA <=> Malonyl-CoA. ATP + Acetyl-CoA + HCO3- <=> ADP + Orthophosphate + Malonyl-CoA (R00742, EC 6.4.1.2). Catalysed by acetyl-CoA carboxylase, biotin carboxylase subunit: AUO94_05780, AUO94_09350; acetyl-CoA carboxylase carboxyl transferase subunit alpha: AUO94_10540; acetyl-CoA carboxylase carboxyl transferase subunit beta: AUO94_10545; acetyl-CoA carboxylase biotin carboxyl carrier protein: AUO94_05785, AUO94_09355.
2) Malonyl-CoA <=> Malonyl-[acyl-carrier protein]. Malonyl-CoA + Acyl-carrier protein <=> CoA + Malonyl-[acyl-carrier protein] (R01626, EC 2.3.1.39). Catalysed by [acyl-carrier-protein] S-malonyltransferase: AUO94_06100.
3) From the substrate of step 1: Acetyl-CoA <=> Acetyl-[acyl-carrier protein]. Reaction R01624. No gene is listed for this step.
4) Acetyl-[acyl-carrier protein] + Malonyl-[acyl-carrier protein] <=> Acetoacetyl-[acp]. Reaction R04355 (AUO94_05095), as in step 1 of reaction sequence 1.
  Alternative to steps 3-4: Acetyl-CoA + Malonyl-[acyl-carrier protein] <=> Acetoacetyl-[acp]. Acetyl-CoA + Malonyl-[acyl-carrier protein] <=> Acetoacetyl-[acp] + CoA + CO2 (R10707, EC 2.3.1.180). Catalysed by 3-oxoacyl-[acyl-carrier-protein] synthase III: AUO94_05090, AUO94_08210.

Reaction sequence 33 (genes listed for only part of it)
1) D-Glucose 1-phosphate <=> UDP-glucose. UTP + D-Glucose 1-phosphate <=> Diphosphate + UDP-glucose (R00289, EC 2.7.7.9). Catalysed by UTP--glucose-1-phosphate uridylyltransferase: AUO94_03855, AUO94_04335, AUO94_04460.
2) UDP-glucose <=> Amylose. Reaction R00292. No gene is listed for this step.
3) From the substrate of step 1: D-Glucose 1-phosphate <=> ADP-glucose. ATP + D-Glucose 1-phosphate <=> Diphosphate + ADP-glucose (R00948, EC 2.7.7.27). Catalysed by glucose-1-phosphate adenylyltransferase: AUO94_15370, glgC (AUO94_15375).
4) ADP-glucose <=> Amylose. ADP-glucose + Amylose <=> ADP + Amylose (R02421, EC 2.4.1.21). Catalysed by starch synthase: AUO94_15365.
5) Amylose <=> Starch (R02110, EC 2.4.1.18). Catalysed by 1,4-alpha-glucan branching enzyme: AUO94_15380.

Reaction sequence 34
1) L-Ornithine <=> L-Glutamate 5-semialdehyde. L-Ornithine + 2-Oxoglutarate <=> L-Glutamate 5-semialdehyde + L-Glutamate (R00667, EC 2.6.1.13). Catalysed by ornithine--oxo-acid transaminase: rocD (AUO94_11265).
2) L-Glutamate 5-semialdehyde <=> (S)-1-Pyrroline-5-carboxylate. L-Glutamate 5-semialdehyde <=> (S)-1-Pyrroline-5-carboxylate + H2O (R03314). Non-enzymatic.
3) (S)-1-Pyrroline-5-carboxylate <=> L-Proline. L-Proline + NAD+ <=> (S)-1-Pyrroline-5-carboxylate + NADH + H+ (R01248, EC 1.5.1.2). Catalysed by pyrroline-5-carboxylate reductase: AUO94_09185. Alternatively: L-Proline + NADP+ <=> (S)-1-Pyrroline-5-carboxylate + NADPH + H+ (R01251, EC 1.5.1.2). Catalysed by pyrroline-5-carboxylate reductase: AUO94_09185.
4) L-Proline <=> (S)-1-Pyrroline-5-carboxylate. L-Proline + Quinone <=> (S)-1-Pyrroline-5-carboxylate + Hydroquinone (R01253, EC 1.5.5.2). Catalysed by proline dehydrogenase: AUO94_08260, AUO94_15415.

Reaction sequence 35
1) 5-(2-Hydroxyethyl)-4-methylthiazole <=> 4-Methyl-5-(2-phosphooxyethyl)thiazole. ATP + 5-(2-Hydroxyethyl)-4-methylthiazole <=> ADP + 4-Methyl-5-(2-phosphooxyethyl)thiazole (R04448, EC 2.7.1.50). Catalysed by hydroxyethylthiazole kinase: AUO94_02030.
2) New starting compound: 4-Amino-5-hydroxymethyl-2-methylpyrimidine <=> 4-Amino-2-methyl-5-(phosphooxymethyl)pyrimidine. ATP + 4-Amino-5-hydroxymethyl-2-methylpyrimidine <=> ADP + 4-Amino-2-methyl-5-(phosphooxymethyl)pyrimidine (R03471, EC 2.7.1.49). Catalysed by hydroxymethylpyrimidine/phosphomethylpyrimidine kinase: AUO94_02035.
3) 4-Amino-2-methyl-5-(phosphooxymethyl)pyrimidine <=> 4-Amino-5-hydroxymethyl-2-methylpyrimidine diphosphate. ATP + 4-Amino-2-methyl-5-(phosphooxymethyl)pyrimidine <=> ADP + 4-Amino-5-hydroxymethyl-2-methylpyrimidine diphosphate (R04509, EC 2.7.4.7). Catalysed by hydroxymethylpyrimidine/phosphomethylpyrimidine kinase: AUO94_02035.
4) 4-Amino-5-hydroxymethyl-2-methylpyrimidine diphosphate + 4-Methyl-5-(2-phosphooxyethyl)thiazole <=> Thiamin monophosphate. 4-Amino-5-hydroxymethyl-2-methylpyrimidine diphosphate + 4-Methyl-5-(2-phosphooxyethyl)thiazole <=> Diphosphate + Thiamin monophosphate (R03223, EC 2.5.1.3). Catalysed by thiamine-phosphate pyrophosphorylase: thiE (AUO94_02040).

Reaction sequence 36
1) Dimethylallyl diphosphate + Isopentenyl diphosphate <=> Geranyl diphosphate. Dimethylallyl diphosphate + Isopentenyl diphosphate <=> Diphosphate + Geranyl diphosphate (R01658, EC 2.5.1.1). Catalysed by geranylgeranyl diphosphate synthase, type II: AUO94_09320.
2) Geranyl diphosphate + Isopentenyl diphosphate <=> trans,trans-Farnesyl diphosphate. Geranyl diphosphate + Isopentenyl diphosphate <=> Diphosphate + trans,trans-Farnesyl diphosphate (R02003, EC 2.5.1.10). Catalysed by geranylgeranyl diphosphate synthase, type II: AUO94_09320.
3) trans,trans-Farnesyl diphosphate + Isopentenyl diphosphate <=> Geranylgeranyl diphosphate. trans,trans-Farnesyl diphosphate + Isopentenyl diphosphate <=> Diphosphate + Geranylgeranyl diphosphate (R02061, EC 2.5.1.29). Catalysed by geranylgeranyl diphosphate synthase, type II: AUO94_09320.

Reaction sequence 37
1) L-Glutamate <=> L-Glutamyl 5-phosphate. ATP + L-Glutamate <=> ADP + L-Glutamyl 5-phosphate (R00239, EC 2.7.2.11). Catalysed by glutamate 5-kinase: AUO94_00760.
2) L-Glutamyl 5-phosphate <=> L-Glutamate 5-semialdehyde. L-Glutamate 5-semialdehyde + Orthophosphate + NADP+ <=> L-Glutamyl 5-phosphate + NADPH + H+ (R03313, EC 1.2.1.41). Catalysed by glutamate-5-semialdehyde dehydrogenase: proA (AUO94_00765).
3) L-Glutamate 5-semialdehyde <=> (S)-1-Pyrroline-5-carboxylate. L-Glutamate 5-semialdehyde <=> (S)-1-Pyrroline-5-carboxylate + H2O (R03314). Non-enzymatic.
4) (S)-1-Pyrroline-5-carboxylate <=> L-Proline. Reaction R01251 (AUO94_09185), as in step 3 of reaction sequence 34.

Reaction sequence 38
1) Phosphatidate <=> CDP-diacylglycerol. CTP + Phosphatidate <=> Diphosphate + CDP-diacylglycerol (R01799, EC 2.7.7.41). Catalysed by phosphatidate cytidylyltransferase: AUO94_06250.
2) CDP-diacylglycerol <=> Phosphatidylserine. CDP-diacylglycerol + L-Serine <=> CMP + Phosphatidylserine (R01800, EC 2.7.8.8). Catalysed by CDP-diacylglycerol---serine O-phosphatidyltransferase: AUO94_09810.
3) Phosphatidylserine <=> Phosphatidylethanolamine. Phosphatidylserine <=> Phosphatidylethanolamine + CO2 (R02055, EC 4.1.1.65). Catalysed by phosphatidylserine decarboxylase: AUO94_09805.

Reaction sequence 39
1) Carbamoyl phosphate + L-Ornithine <=> L-Citrulline. Carbamoyl phosphate + L-Ornithine <=> Orthophosphate + L-Citrulline (R01398, EC 2.1.3.3). Catalysed by ornithine carbamoyltransferase: AUO94_16785.
2) L-Citrulline + L-Aspartate <=> N-(L-Arginino)succinate. ATP + L-Citrulline + L-Aspartate <=> AMP + Diphosphate + N-(L-Arginino)succinate (R01954, EC 6.3.4.5). Catalysed by argininosuccinate synthase: AUO94_09170.
3) N-(L-Arginino)succinate <=> L-Arginine + Fumarate. N-(L-Arginino)succinate <=> Fumarate + L-Arginine (R01086, EC 4.3.2.1). Catalysed by argininosuccinate lyase: AUO94_09165.

Reaction sequence 40
1) Octanoyl-[acp] <=> [Glycine cleavage system H]-N6-octanoyl-L-lysine. Octanoyl-[acp] + Glycine cleavage system H <=> [Glycine cleavage system H]-N6-octanoyl-L-lysine + Acyl-carrier protein (R12428, EC 2.3.1.181). Catalysed by lipoyl(octanoyl) transferase: AUO94_09380.
2) [Glycine cleavage system H]-N6-octanoyl-L-lysine <=> Dihydrolipoylprotein. [Glycine cleavage system H]-N6-octanoyl-L-lysine + [Fe-S] cluster scaffold protein carrying a [4Fe-4S]2+ cluster + 2 S-Adenosyl-L-methionine + 2 Reduced [2Fe-2S] ferredoxin + 8 H+ <=> Dihydrolipoylprotein + [Fe-S] cluster scaffold protein + 2 Hydrogen sulfide + 4 Fe2+ + 2 L-Methionine + 2 5'-Deoxyadenosine + 2 Oxidized [2Fe-2S] ferredoxin (R12424, EC 2.8.1.8). Catalysed by lipoyl synthase: AUO94_11415.
3) Dihydrolipoylprotein <=> Enzyme N6-(dihydrolipoyl)lysine. Dihydrolipoylprotein + Lipoyl-carrier protein E2 <=> Glycine cleavage system H + Enzyme N6-(dihydrolipoyl)lysine (R12432, EC 2.3.1.204). Catalysed by lipoyl-[GcvH]:protein N-lipoyltransferase: AUO94_03360.

Reaction sequence 41
1) L-Serine <=> O-Acetyl-L-serine. L-Serine + Acetyl-CoA <=> O-Acetyl-L-serine + CoA (R00586, EC 2.3.1.30). Catalysed by serine O-acetyltransferase: AUO94_16565.
2) O-Acetyl-L-serine + Hydrogen sulfide <=> L-Cysteine. O-Acetyl-L-serine + Hydrogen sulfide <=> L-Cysteine + Acetate (R00897, EC 2.5.1.47). Catalysed by cysteine synthase: AUO94_12815, AUO94_16725.

Reaction sequence 42
1) GDP-mannose <=> GDP-4-dehydro-6-deoxy-D-mannose. GDP-mannose <=> GDP-4-dehydro-6-deoxy-D-mannose + H2O (R00888, EC 4.2.1.47). Catalysed by GDPmannose 4,6-dehydratase: AUO94_04425.
2) GDP-4-dehydro-6-deoxy-D-mannose <=> GDP-L-fucose. GDP-L-fucose + NADP+ <=> GDP-4-dehydro-6-deoxy-D-mannose + NADPH + H+ (R05692, EC 1.1.1.271). Catalysed by GDP-L-fucose synthase: AUO94_04420.

Reaction sequence 43
1) UDP-N-acetyl-alpha-D-glucosamine <=> UDP-N-acetyl-D-mannosamine (R00420, EC 5.1.3.14). Catalysed by UDP-N-acetylglucosamine 2-epimerase (non-hydrolysing): AUO94_03615.
2) UDP-N-acetyl-D-mannosamine <=> UDP-N-acetyl-D-mannosaminouronate. UDP-N-acetyl-D-mannosamine + 2 NAD+ + H2O <=> UDP-N-acetyl-D-mannosaminouronate + 2 NADH + 2 H+ (R03317, EC 1.1.1.336). Catalysed by UDP-N-acetyl-D-mannosaminuronic acid dehydrogenase: AUO94_03850.

Reaction sequence 44 (genes listed for only part of it)
1) beta-D-Glucose 6-phosphate <=> D-Glucono-1,5-lactone 6-phosphate. Reaction R02736 or R10907. No gene is listed for this step.
2) D-Glucono-1,5-lactone 6-phosphate <=> 6-Phospho-D-gluconate. D-Glucono-1,5-lactone 6-phosphate + H2O <=> 6-Phospho-D-gluconate (R02035, EC 3.1.1.31). Catalysed by 6-phosphogluconolactonase: AUO94_15395.
3) 6-Phospho-D-gluconate <=> D-Ribulose 5-phosphate. 6-Phospho-D-gluconate + NADP+ <=> D-Ribulose 5-phosphate + CO2 + NADPH + H+ (R01528, EC 1.1.1.44). Catalysed by 6-phosphogluconate dehydrogenase: AUO94_01015. Alternatively: 6-Phospho-D-gluconate + NAD+ <=> D-Ribulose 5-phosphate + CO2 + NADH + H+ (R10221, EC 1.1.1.343). Catalysed by 6-phosphogluconate dehydrogenase: AUO94_01015.
4) D-Ribulose 5-phosphate <=> D-Xylulose 5-phosphate. Reaction R01529 (AUO94_06050), as in step 4 of reaction sequence 23.
5) From the product of step 3: D-Ribulose 5-phosphate <=> D-Ribose 5-phosphate. Reaction R01056 (AUO94_03590), as in step 5 of reaction sequence 23.
6) D-Ribose 5-phosphate + D-Xylulose 5-phosphate <=> Sedoheptulose 7-phosphate + D-Glyceraldehyde 3-phosphate. Reaction R01641 (AUO94_06525), as in step 3 of reaction sequence 23.
7) Sedoheptulose 7-phosphate + D-Glyceraldehyde 3-phosphate <=> D-Erythrose 4-phosphate + D-Fructose 6-phosphate. Reaction R08575 (AUO94_03540), as in step 2 of reaction sequence 23.
8) D-Erythrose 4-phosphate + D-Xylulose 5-phosphate <=> D-Fructose 6-phosphate + D-Glyceraldehyde 3-phosphate. Reaction R01067 (AUO94_06525), as in step 1 of reaction sequence 23.
9) D-Fructose 6-phosphate <=> alpha-D-Glucose 6-phosphate. Reaction R13199 (AUO94_12720), as in step 2 of reaction sequence 7.
10) alpha-D-Glucose 6-phosphate <=> beta-D-Glucose 6-phosphate (R02739, EC 5.3.1.9). Catalysed by glucose-6-phosphate isomerase: AUO94_12720.

Reaction sequence 45
1) L-Glutamate <=> L-Glutamyl-tRNA(Glu). tRNA(Glu) + L-Glutamate + ATP <=> L-Glutamyl-tRNA(Glu) + Diphosphate + AMP (R05578, EC 6.1.1.24). Catalysed by nondiscriminating glutamyl-tRNA synthetase: AUO94_16570.
2) L-Glutamyl-tRNA(Glu) <=> (S)-4-Amino-5-oxopentanoate. Reaction R04109 (AUO94_10190), as in step 1 of reaction sequence 14.
3) (S)-4-Amino-5-oxopentanoate <=> 5-Aminolevulinate. Reaction R02272 (AUO94_10165, AUO94_12235), as in step 2 of reaction sequence 14.
4) 5-Aminolevulinate <=> Porphobilinogen. Reaction R00036 (AUO94_10170), as in step 3 of reaction sequence 14.
5) Porphobilinogen <=> Hydroxymethylbilane. Reaction R00084 (AUO94_10180), as in step 4 of reaction sequence 14.
6) Hydroxymethylbilane <=> Uroporphyrinogen III. Reaction R03165 (AUO94_10175), as in step 5 of reaction sequence 14.
7) Uroporphyrinogen III <=> Coproporphyrinogen III. Reaction R03197 (AUO94_11825), as in step 6 of reaction sequence 14.
8) Coproporphyrinogen III <=> Protoporphyrinogen IX. Coproporphyrinogen III + 2 S-Adenosyl-L-methionine <=> Protoporphyrinogen IX + 2 CO2 + 2 L-Methionine + 2 5'-Deoxyadenosine (R06895, EC 1.3.98.3). Catalysed by oxygen-independent coproporphyrinogen III oxidase: AUO94_09730.
9) Protoporphyrinogen IX <=> Protoporphyrin. Protoporphyrinogen IX + 3 Oxygen <=> Protoporphyrin + 3 Hydrogen peroxide (R03222, EC 1.3.3.4). Catalysed by protoporphyrinogen/coproporphyrinogen III oxidase: AUO94_11815, AUO94_15490.
10) Protoporphyrin <=> Heme. Protoporphyrin + Fe2+ <=> Heme + 2 H+ (R00310, EC 4.98.1.1). Catalysed by protoporphyrin/coproporphyrin ferrochelatase: AUO94_11820.

Reaction sequence 46 (genes listed for only part of it)
1) Cob(II)yrinate a,c diamide <=> Adenosyl cobyrinate a,c diamide. 2 ATP + 2 Cob(II)yrinate a,c diamide + [Reduced NADPH---hemoprotein reductase] <=> 2 Triphosphate + 2 Adenosyl cobyrinate a,c diamide + [Oxidized NADPH---hemoprotein reductase] (R12184, EC 2.5.1.17). Catalysed by cob(I)alamin adenosyltransferase: AUO94_03465, AUO94_08430, AUO94_12220.
2) Adenosyl cobyrinate a,c diamide <=> Adenosyl cobyrinate hexaamide. Adenosyl cobyrinate a,c diamide + 4 L-Glutamine + 4 ATP + 4 H2O <=> Adenosyl cobyrinate hexaamide + 4 L-Glutamate + 4 Orthophosphate + 4 ADP (R05225, EC 6.3.5.10). Catalysed by adenosylcobyric acid synthase: AUO94_03445.
3) Adenosyl cobyrinate hexaamide <=> Adenosyl cobinamide. ATP + Adenosyl cobyrinate hexaamide + (R)-1-Aminopropan-2-ol <=> ADP + Orthophosphate + Adenosyl cobinamide (R07302, EC 6.3.1.10). Catalysed by adenosylcobinamide-phosphate synthase: AUO94_03430.
4) Adenosyl cobinamide <=> Adenosyl cobinamide phosphate. Adenosyl cobinamide + ATP <=> Adenosyl cobinamide phosphate + ADP (R05221, EC 2.7.1.156). Catalysed by adenosylcobinamide kinase / adenosylcobinamide-phosphate guanylyltransferase: AUO94_03440. Alternatively: Adenosyl cobinamide + GTP <=> Adenosyl cobinamide phosphate + GDP (R06558, EC 2.7.1.156). Catalysed by adenosylcobinamide kinase / adenosylcobinamide-phosphate guanylyltransferase: AUO94_03440.
  Alternative to steps 3-4: Adenosyl cobyrinate hexaamide <=> Adenosyl cobinamide phosphate. Adenosyl cobyrinate hexaamide + D-1-Aminopropan-2-ol O-phosphate + ATP <=> Adenosyl cobinamide phosphate + ADP + Orthophosphate (R06529, EC 6.3.1.10). Catalysed by adenosylcobinamide-phosphate synthase: AUO94_03430.
5) Adenosyl cobinamide phosphate <=> Adenosine-GDP-cobinamide. Adenosyl cobinamide phosphate + GTP <=> Adenosine-GDP-cobinamide + Diphosphate (R05222, EC 2.7.7.62). Catalysed by adenosylcobinamide kinase / adenosylcobinamide-phosphate guanylyltransferase: AUO94_03440.
6) New starting compound: Dimethylbenzimidazole <=> N1-(5-Phospho-alpha-D-ribosyl)-5,6-dimethylbenzimidazole. Reaction R04148. No gene is listed for this step.
7) N1-(5-Phospho-alpha-D-ribosyl)-5,6-dimethylbenzimidazole <=> alpha-Ribazole. N1-(5-Phospho-alpha-D-ribosyl)-5,6-dimethylbenzimidazole + H2O <=> alpha-Ribazole + Orthophosphate (R04594, EC 3.1.3.73). Catalysed by alpha-ribazole phosphatase: AUO94_03455.
8) Adenosine-GDP-cobinamide + alpha-Ribazole <=> Cobamide coenzyme. Cobamide coenzyme + GMP <=> Adenosine-GDP-cobinamide + alpha-Ribazole (R05223, EC 2.7.8.26). Catalysed by adenosylcobinamide-GDP ribazoletransferase: AUO94_03450.

Reaction sequence 47 (genes listed for only part of it)
1) GTP <=> 2,5-Diamino-6-(5-phospho-D-ribosylamino)pyrimidin-4(3H)-one. GTP + 4 H2O <=> Formate + 2,5-Diamino-6-(5-phospho-D-ribosylamino)pyrimidin-4(3H)-one + 2 Orthophosphate (R00425, EC 3.5.4.25). Catalysed by GTP cyclohydrolase II: AUO94_15580.
2) 2,5-Diamino-6-(5-phospho-D-ribosylamino)pyrimidin-4(3H)-one <=> 5-Amino-6-(5'-phosphoribosylamino)uracil. 2,5-Diamino-6-(5-phospho-D-ribosylamino)pyrimidin-4(3H)-one + H2O <=> 5-Amino-6-(5'-phosphoribosylamino)uracil + Ammonia (R03459, EC 3.5.4.26). Catalysed by diaminohydroxyphosphoribosylaminopyrimidine deaminase / 5-amino-6-(5-phosphoribosylamino)uracil reductase: AUO94_15585.
3) 5-Amino-6-(5'-phosphoribosylamino)uracil <=> 5-Amino-6-(5'-phospho-D-ribitylamino)uracil. 5-Amino-6-(5'-phospho-D-ribitylamino)uracil + NADP+ <=> 5-Amino-6-(5'-phosphoribosylamino)uracil + NADPH + H+ (R03458, EC 1.1.1.193). Catalysed by diaminohydroxyphosphoribosylaminopyrimidine deaminase / 5-amino-6-(5-phosphoribosylamino)uracil reductase: AUO94_15585.
4) 5-Amino-6-(5'-phospho-D-ribitylamino)uracil <=> 5-Amino-6-(1-D-ribitylamino)uracil. 5-Amino-6-(5'-phospho-D-ribitylamino)uracil + H2O <=> 5-Amino-6-(1-D-ribitylamino)uracil + Orthophosphate (R07280, EC 3.1.3.104). Catalysed by 5-amino-6-(5-phospho-D-ribitylamino)uracil phosphatase: AUO94_05065.
5) New starting compound: D-Ribulose 5-phosphate <=> L-3,4-Dihydroxybutan-2-one 4-phosphate. Reaction R07281. No gene is listed for this step.
6) 5-Amino-6-(1-D-ribitylamino)uracil + L-3,4-Dihydroxybutan-2-one 4-phosphate <=> 6,7-Dimethyl-8-(D-ribityl)lumazine. 5-Amino-6-(1-D-ribitylamino)uracil + L-3,4-Dihydroxybutan-2-one 4-phosphate <=> 6,7-Dimethyl-8-(D-ribityl)lumazine + 2 H2O + Orthophosphate (R04457, EC 2.5.1.78). Catalysed by 6,7-dimethyl-8-ribityllumazine synthase: ribH (AUO94_02495).
7) 6,7-Dimethyl-8-(D-ribityl)lumazine <=> Riboflavin. 2 6,7-Dimethyl-8-(D-ribityl)lumazine <=> Riboflavin + 5-Amino-6-(1-D-ribitylamino)uracil (R00066, EC 2.5.1.9). Catalysed by riboflavin synthase: AUO94_02485.
8) Riboflavin <=> FMN. ATP + Riboflavin <=> ADP + FMN (R00549, EC 2.7.1.26). Catalysed by riboflavin kinase / FMN adenylyltransferase: AUO94_06315.
9) FMN <=> FAD. ATP + FMN <=> Diphosphate + FAD (R00161, EC 2.7.7.2). Catalysed by riboflavin kinase / FMN adenylyltransferase: AUO94_06315.

Reaction sequence 48 (genes listed for only part of it)
1) Malonyl-[acyl-carrier protein] <=> Malonyl-[acp] methyl ester. Reaction R09543. No gene is listed for this step.
2) Malonyl-[acp] methyl ester <=> 3-Ketoglutaryl-[acp] methyl ester. Malonyl-[acp] methyl ester + Malonyl-[acyl-carrier protein] <=> 3-Ketoglutaryl-[acp] methyl ester + CO2 + Acyl-carrier protein (R10115, EC 2.3.1.179). Catalysed by 3-oxoacyl-[acyl-carrier-protein] synthase II: AUO94_05095.
3) 3-Ketoglutaryl-[acp] methyl ester <=> 3-Hydroxyglutaryl-[acp] methyl ester. 3-Ketoglutaryl-[acp] methyl ester + NADPH + H+ <=> 3-Hydroxyglutaryl-[acp] methyl ester + NADP+ (R10116, EC 1.1.1.100). Catalysed by 3-oxoacyl-[acyl-carrier protein] reductase: AUO94_06105, AUO94_06385, AUO94_12675, AUO94_13210.
4) 3-Hydroxyglutaryl-[acp] methyl ester <=> Enoylglutaryl-[acp] methyl ester. 3-Hydroxyglutaryl-[acp] methyl ester <=> Enoylglutaryl-[acp] methyl ester + H2O (R10117, EC 4.2.1.59). Catalysed by 3-hydroxyacyl-[acyl-carrier-protein] dehydratase: AUO94_03690.
5) Enoylglutaryl-[acp] methyl ester <=> Glutaryl-[acp] methyl ester. Enoylglutaryl-[acp] methyl ester + NADPH + H+ <=> Glutaryl-[acp] methyl ester + NADP+ (R10118, EC 1.3.1.10). Catalysed by enoyl-[acyl-carrier protein] reductase I: AUO94_05235.
6) Glutaryl-[acp] methyl ester <=> 3-Ketopimeloyl-[acp] methyl ester. Glutaryl-[acp] methyl ester + Malonyl-[acyl-carrier protein] <=> 3-Ketopimeloyl-[acp] methyl ester + CO2 + Acyl-carrier protein (R10119, EC 2.3.1.179). Catalysed by 3-oxoacyl-[acyl-carrier-protein] synthase II: AUO94_05095.
7) 3-Ketopimeloyl-[acp] methyl ester <=> 3-Hydroxypimeloyl-[acp] methyl ester. 3-Ketopimeloyl-[acp] methyl ester + NADPH + H+ <=> 3-Hydroxypimeloyl-[acp] methyl ester + NADP+ (R10120, EC 1.1.1.100). Catalysed by 3-oxoacyl-[acyl-carrier protein] reductase: AUO94_06105, AUO94_06385, AUO94_12675, AUO94_13210.
8) 3-Hydroxypimeloyl-[acp] methyl ester <=> Enoylpimeloyl-[acp] methyl ester. 3-Hydroxypimeloyl-[acp] methyl ester <=> Enoylpimeloyl-[acp] methyl ester + H2O (R10121, EC 4.2.1.59). Catalysed by 3-hydroxyacyl-[acyl-carrier-protein] dehydratase: AUO94_03690.
9) Enoylpimeloyl-[acp] methyl ester <=> Pimeloyl-[acyl-carrier protein] methyl ester. Enoylpimeloyl-[acp] methyl ester + NADPH + H+ <=> Pimeloyl-[acyl-carrier protein] methyl ester + NADP+ (R10122, EC 1.3.1.10). Catalysed by enoyl-[acyl-carrier protein] reductase I: AUO94_05235.
10) Pimeloyl-[acyl-carrier protein] methyl ester <=> Pimeloyl-[acyl-carrier protein]. Reaction R09725. No gene is listed for this step.

Reaction sequence 49 (genes listed for only part of it)
1) L-Leucine <=> 4-Methyl-2-oxopentanoate. L-Leucine + 2-Oxoglutarate <=> 4-Methyl-2-oxopentanoate + L-Glutamate (R01090, EC 2.6.1.42). Catalysed by branched-chain amino acid aminotransferase: AUO94_00745, AUO94_16465.
2) 4-Methyl-2-oxopentanoate + Enzyme N6-(lipoyl)lysine => [Dihydrolipoyllysine-residue (2-methylpropanoyl)transferase] S-(3-methylbutanoyl)dihydrolipoyllysine. 4-Methyl-2-oxopentanoate + Thiamin diphosphate <=> 3-Methyl-1-hydroxybutyl-ThPP + CO2 (R07601, EC 1.2.4.4). Catalysed by 2-oxoisovalerate dehydrogenase E1 component subunit alpha: AUO94_09255; 2-oxoisovalerate dehydrogenase E1 component subunit beta: AUO94_09250. Then: 3-Methyl-1-hydroxybutyl-ThPP + Enzyme N6-(lipoyl)lysine <=> [Dihydrolipoyllysine-residue (2-methylpropanoyl)transferase] S-(3-methylbutanoyl)dihydrolipoyllysine + Thiamin diphosphate (R07602, EC 1.2.4.4). Catalysed by 2-oxoisovalerate dehydrogenase E1 component subunit alpha: AUO94_09255; 2-oxoisovalerate dehydrogenase E1 component subunit beta: AUO94_09250.
3) [Dihydrolipoyllysine-residue (2-methylpropanoyl)transferase] S-(3-methylbutanoyl)dihydrolipoyllysine <=> 3-Methylbutanoyl-CoA + Enzyme N6-(dihydrolipoyl)lysine. 3-Methylbutanoyl-CoA + Enzyme N6-(dihydrolipoyl)lysine <=> CoA + [Dihydrolipoyllysine-residue (2-methylpropanoyl)transferase] S-(3-methylbutanoyl)dihydrolipoyllysine (R04097, EC 2.3.1.168). Catalysed by 2-oxoisovalerate dehydrogenase E2 component (dihydrolipoyl transacylase): AUO94_09245.
4) Enzyme N6-(dihydrolipoyl)lysine <=> Enzyme N6-(lipoyl)lysine. Reaction R07618 (AUO94_05575, AUO94_09260), as in step 6 of reaction sequence 3.
5) From the product of step 3: 3-Methylbutanoyl-CoA <=> 3-Methylcrotonyl-CoA. 3-Methylbutanoyl-CoA + FAD <=> 3-Methylcrotonyl-CoA + FADH2 (R04095, EC 1.3.8.7). Catalysed by acyl-CoA dehydrogenase: AUO94_02670, AUO94_02700, AUO94_14725.
6) 3-Methylcrotonyl-CoA <=> 3-Methylglutaconyl-CoA. Reaction R04138. No gene is listed for this step.
7) 3-Methylglutaconyl-CoA <=> (S)-3-Hydroxy-3-methylglutaryl-CoA. Reaction R02085. No gene is listed for this step.
8) (S)-3-Hydroxy-3-methylglutaryl-CoA <=> Acetoacetate. (S)-3-Hydroxy-3-methylglutaryl-CoA <=> Acetyl-CoA + Acetoacetate (R01360, EC 4.1.3.4). Catalysed by hydroxymethylglutaryl-CoA lyase: AUO94_06545.

Reaction sequence 50 (genes listed for only part of it)
1) GTP <=> Formamidopyrimidine nucleoside triphosphate. Reaction R00428 (AUO94_06755), as in step 1 of reaction sequence 4.
2) Formamidopyrimidine nucleoside triphosphate <=> 2,5-Diaminopyrimidine nucleoside triphosphate. Reaction R05046 (AUO94_06755), as in step 2 of reaction sequence 4.
3) 2,5-Diaminopyrimidine nucleoside triphosphate <=> 2,5-Diamino-6-(5'-triphosphoryl-3',4'-trihydroxy-2'-oxopentyl)-amino-4-oxopyrimidine. Reaction R05048 (AUO94_06755), as in step 3 of reaction sequence 4.
4) 2,5-Diamino-6-(5'-triphosphoryl-3',4'-trihydroxy-2'-oxopentyl)-amino-4-oxopyrimidine <=> 7,8-Dihydroneopterin 3'-triphosphate. Reaction R04639 (AUO94_06755), as in step 4 of reaction sequence 4.
5) 7,8-Dihydroneopterin 3'-triphosphate <=> 6-Carboxy-5,6,7,8-tetrahydropterin. Reaction R09959. No gene is listed for this step.

Name of this pathway: Metabolic pathways - Planococcus kocurii
KEGG pathway pku01100
